One subsystem of Model Exported from COBRA Toolbox (emilpaulitz/PCM), a genome-scale metabolic model of an organism or community that the file does not name: 5 reactions and 4 genes.

1. IMP 1,2-hydrolase (decyclizing), EC 3.5.4.10
   H2O, water + Inosine 5-Monophosphate <-> 5-Formamidoimidazole-4-carboxamide ribotide  (chloroplast)
   Genes: ATBur_0_2G33890
   Rhea 18445, 18446; KEGG R01127; MetaNetX MNXR188247

2. 1-(5-phospho-D-ribosyl)-5-amino-4-imidazolecarboxylate carboxy-lyase, EC 4.1.1.21
   H+, proton + 5-amino-1-(5-phosphonato-D-ribosyl)imidazolium-4-carboxylate <-> CO2, carbon dioxide + 5-Aminoimidazole ribonucleotide  (chloroplast)
   Genes: ATBur_0_2G36410
   Rhea 10792, 10793; KEGG R04209; MetaNetX MNXR108735

3. PIMCAR carboxy-lyase, EC 4.1.1.21
   CO2, carbon dioxide + 5-Aminoimidazole ribonucleotide -> H+, proton + 5-amino-1-(5-phosphonato-D-ribosyl)imidazolium-4-carboxylate  (chloroplast)
   Genes: ATBur_0_2G36410
   Rhea 10792, 10793; KEGG R04209; MetaNetX MNXR108735

4. SAICAR synthetase, EC 6.3.2.6
   Adenosine 5-triphosphate + Aspartate + 5-amino-1-(5-phosphonato-D-ribosyl)imidazolium-4-carboxylate -> Adenosine 5-diphosphate + Orthophosphate + 2 H+, proton + (2S)-2-[5-amino-1-(5-O-phosphonato-beta-D-ribosyl)imidazole-4-carboxamido]succinate  (chloroplast)
   Rhea 22628, 22629; KEGG R04591; MetaNetX MNXR192576

5. 1-(5'-phosphoribosyl)-5-amino-4-(N-succinocarboxamide)-imidazole AMP-lyase, EC 4.3.2.2
   (2S)-2-[5-amino-1-(5-O-phosphonato-beta-D-ribosyl)imidazole-4-carboxamido]succinate -> Fumarate + 5-amino-1-(5-phospho-D-ribosyl)imidazole-4-carboxamide  (chloroplast)
   Genes: ATBur_0_1G41210 or ATBur_0_4G25830
   Rhea 23920, 23921; KEGG R04559; MetaNetX MNXR189171

Genes: ATBur_0_2G33890, ATBur_0_2G36410, ATBur_0_1G41210, ATBur_0_4G25830

Subsystem: MetaCyc:inosine-5'-phosphate biosynthesis II